CYTOCHROME METABOLISM in an organism or community that the file does not name
Subsystem of Reduced_model_CF_ZeLa_P6_Bio148 (LewisLabUCSD/iCHO3K), a genome-scale metabolic model of an organism or community that the file does not name. It holds 3 reactions and 9 genes.

- H+ + o2 + NADPH + dodecanoate (n-c12:0) => h2o + NADP+ + omega hydroxy dodecanoate (n-c12:0) in the cytosol. Fatty acid omega-hydroxylase, encoded by (LOC100767149 or LOC100767921 or LOC100768211 or LOC100768783 or LOC100769255 or LOC100755384 or LOC100773614 or LOC100750743) and Por.
- H+ + o2 + NADPH + tetradecanoate (n-c14:0) => h2o + NADP+ + omega hydroxy tetradecanoate (n-c14:0) in the cytosol. Fatty acid omega-hydroxylase, encoded by LOC100767149 or LOC100767921 or LOC100768211 or LOC100768783 or LOC100750743.
- H+ + o2 + NADPH + hexadecanoate (n-c16:0) => h2o + NADP+ + omega hydroxy hexadecanoate (n-c16:0) in the cytosol. Fatty acid omega-hydroxylase (EC 1.14.13.), encoded by LOC100767149 or LOC100767921 or LOC100768211 or LOC100768783 or LOC100750743.